One subsystem of blankName (saracardoso/Metabolic_Models), a genome-scale metabolic model of Homo sapiens: 40 reactions and 39 genes.

1. MAR03877, EC 3.3.1.1
   H2O + SAH => adenosine + homocysteine  (cytosol)
   Genes: AHCY or AHCYL2 or AHCYL1
   Evidence: PMID 8093102

2. MAR03879, EC 4.2.1.22
   homocysteine + serine => H2O + L-cystathionine  (cytosol)
   Genes: CBS
   Evidence: PMID 681363 Closed in the default model.

3. MAR03881, EC 4.4.1.1
   H2O + L-cystathionine => 2-oxobutyrate + cysteine + H+ + NH3  (cytosol)
   Genes: CTH
   Evidence: PMID 10212249, 629532

4. MAR03912, EC 2.6.1.1, 2.6.1.3
   AKG + cysteine <=> glutamate + mercaptopyruvate  (cytosol)
   Genes: GOT1 or GOT2
   Evidence: PMID 7426616, 7719646

5. MAR05391, EC 2.6.1.5
   4-methylthio-2-oxobutanoic acid + glutamate => AKG + methionine  (cytosol)
   Genes: TAT Closed in the default model.

6. MAR08066, EC 2.6.1.1, 2.6.1.3
   3-sulfopyruvate + glutamate <=> AKG + L-cysteate  (cytosol)
   Genes: GOT1 or GOT2

7. MAR03875, EC 2.5.1.6
   ATP + H2O + methionine => Pi + PPi + SAM  (cytosol)
   Genes: MAT2B or MAT1A or MAT2A
   Evidence: PMID 7213623 Closed in the default model.

8. MAR03919, EC 3.5.1.14
   H2O + N-acetylmethionine <=> acetate + methionine  (cytosol)
   Genes: ABHD14A-ACY1 or ACY1
   Evidence: PMID 9518469

9. MAR05390, EC 1.4.3.2
   H2O + methionine + O2 => 4-methylthio-2-oxobutanoic acid + H+ + H2O2 + NH3  (cytosol)
   Genes: IL4I1

10. Methionine Transaminase, EC 3.1.1.3
   methionine + pyruvate => alanine + 4-Methyl-Thio-Oxo-Butyrate  (cytosol)
   Evidence: PMID 1770796, 3689352, 7848263, 619045 Closed in the default model.

11. Methionine Decarboxylase, EC 3.1.1.3
   H+ + 4-Methyl-Thio-Oxo-Butyrate => CO2 + 3-Methyl-Thio-Propionate  (cytosol)
   Evidence: PMID 100496, 619045 Closed in the default model.

12. MAR03928, EC 2.8.1.2
   H+ + mercaptopyruvate + sulfite => H2S2O3 + pyruvate  (cytosol)
   Genes: MPST or TST
   Evidence: PMID 1953758, 851908

13. L-Cysteine L-Homocysteine-Lyase (Deaminating), EC 4.4.1.1
   cysteine + H2O <=> H+ + H2S + NH4+ + pyruvate  (cytosol)
   Genes: CTH
   Evidence: PMID 10212249, 629532

14. MAR04323, EC 4.2.1.22
   H+ + H2S + serine => cysteine + H2O  (cytosol)
   Genes: CBS
   Evidence: PMID 681363 Closed in the default model.

15. MAR03995, EC 1.8.1.9
   cystine + H+ + NADPH <=> 2 cysteine + NADP+  (cytosol)
   Genes: ATG9B or TXNRD2 or TXNRD3 or TXNRD1
   Evidence: PMID 18042542

16. MAR04302, EC 4.4.1.1, 4.4.1.8
   cysteine + H2O => 2 H+ + H2S + NH3 + pyruvate  (cytosol)
   Genes: CTH
   Evidence: PMID 10212249, 629532

17. MAR08685
   3-mercaptolactate + cysteine + NAD+ => 3-mercaptolactate-cysteine-disulfide + H+ + NADH  (cytosol) Closed in the default model.

18. Formation of Sulfocysteine
   cysteine + H+ + sulfite => S-Sulfo-L-Cysteine  (cytosol)
   Evidence: PMID 2621485 Closed in the default model.

19. MAR06515, EC 2.8.1.2
   mercaptopyruvate + sulfite => pyruvate + thiosulfate  (cytosol)
   Genes: MPST or TST

20. MAR06518, EC 2.8.1.2
   hydrogen-cyanide + mercaptopyruvate => H+ + pyruvate + thiocyanate  (cytosol)
   Genes: MPST or TST

21. MAR03917, EC 2.1.1.13
   5-methyl-THF + homocysteine => H+ + methionine + THF  (cytosol)
   Genes: MTR
   Evidence: PMID 7961628, 9013615 Closed in the default model.

22. MAR03920, EC 3.1.1.2
   H2O + homocysteine-thiolactone <=> H+ + homocysteine  (cytosol)
   Genes: PON1 or PON3 or PON2
   Evidence: PMID 12234471, 11226414

23. Formation of Homocystine
   2 GSH + L-Homocystine <=> GSSG + 2 homocysteine  (cytosol)
   Evidence: PMID 6808450, 24302617

24. MAR03996, EC 1.8.1.6
   cystine + H+ + NADH => 2 cysteine + NAD+  (cytosol) Closed in the default model.

25. MAR05381
   PAPS + thioredoxin => 2 H+ + oxidized thioredoxin + PAP + sulfite  (cytosol)
   Genes: SULT1A3

26. MAR05385, EC 5.3.1.23
   methylthioribose-1p => S-methyl-5-thio-D-ribulose-1-phosphate  (cytosol)
   Genes: MRI1

27. MAR05386, EC 4.2.1.109
   S-methyl-5-thio-D-ribulose-1-phosphate => 2,3-diketo-5-methylthiopentyl-1-phosphate + H2O  (cytosol)
   Genes: APIP

28. Acireductone Synthase, EC 3.1.3.77
   2,3-diketo-5-methylthiopentyl-1-phosphate + H2O => 1,2-dihydroxy-5-(methylthio)pent-1-en-3-one + Pi  (cytosol)
   Genes: ENOPH1
   Evidence: PMID 21749716

29. Acireductone Dixoygenase 1, EC 1.13.11.54
   1,2-dihydroxy-5-(methylthio)pent-1-en-3-one + O2 => 4-methylthio-2-oxobutanoic acid + formate + 2 H+  (cytosol)
   Genes: ADI1
   Evidence: PMID 21749716

30. MAR05418, EC 2.3.1.1
   CoA + H+ + N-acetylmethionine => acetyl-CoA + methionine  (mitochondria)
   Genes: NAGS
   Evidence: PMID 12594532, 12459178 Closed in the default model.

31. MAR05419, EC 2.3.1.1
   CoA + H+ + N-acetyl-L-cysteine <=> acetyl-CoA + cysteine  (mitochondria)
   Genes: NAGS
   Evidence: PMID 8898873, 7126172

32. MAR06519, EC 1.1.1.27
   3-mercaptolactate + NAD+ => H+ + mercaptopyruvate + NADH  (cytosol)
   Genes: LDHB or UEVLD or LDHC or LDHAL6A or LDHAL6B Closed in the default model.

33. MAR06520, EC 2.8.1.1
   hydrogen-cyanide + thiosulfate <=> H+ + sulfite + thiocyanate  (mitochondria)
   Genes: MPST or TST
   Evidence: PMID 1953758, 9070219

34. MAR04189, EC 1.8.3.1
   H2O + O2 + sulfite => H2O2 + sulfate  (mitochondria)
   Genes: SUOX
   Evidence: PMID 12763039, 16475804, 17459792

35. MAR08062
   dehydroalanine + NADPH + PAPS => L-cysteate + NADP+ + PAP  (cytosol)
   Genes: SULT1A3

36. MAR08068, EC 1.1.1.37
   (S)-3-sulfolactate + NAD+ <=> 3-sulfopyruvate + H+ + NADH  (cytosol)
   Genes: MDH1 or MDH1B

37. MAR08069, EC 1.1.1.37
   (S)-3-sulfolactate + NAD+ <=> 3-sulfopyruvate + H+ + NADH  (mitochondria)
   Genes: MDH2

38. MAR08067, EC 2.6.1.1, 2.6.1.3
   3-sulfopyruvate + glutamate <=> AKG + L-cysteate  (mitochondria)
   Genes: GOT2

39. MAR08682
   cystine + 2 GSH => 2 cysteine + GSSG  (cytosol) Closed in the default model.

40. Hypotaurine Oxidase, Extracellular
   O2 + 2 hypotaurine => 2 taurine  (extracellular) Closed in the default model.

Subsystem: Cysteine and methionine metabolism